UDP-N-acetyl-D-glucosamine biosynthesis I in an organism or community that the file does not name
Subsystem of SRR22360816_bin.25 (ParkinsonLab/Chicken_microbiome), a genome-scale metabolic model of an organism or community that the file does not name. It holds 7 reactions and 3 genes.

- D-glucose-6-phosphate <=> D-fructose-6-phosphate in the cytosol. D-glucose-6-phosphate aldose-ketose-isomerase (EC 5.3.1.9), encoded by k141_133653_353_1594. KEGG R00771; MetaNetX MNXR106678.
- L-Glutamine + D-fructose-6-phosphate <=> L-Glutamate + D-Glucosamine phosphate in the cytosol. L-glutamine:D-fructose-6-phosphate isomerase (deaminating) (EC 2.6.1.16, 5.3.1.19), encoded by k141_93504_13617_15458. KEGG R00768; MetaNetX MNXR106675.
- L-Glutamine + 6-O-phosphonato-beta-D-fructofuranose <=> L-Glutamate + D-Glucosamine phosphate in the cytosol. L-glutamine:D-fructose-6-phosphate isomerase (deaminating) (EC 2.6.1.16, 5.3.1.19), encoded by k141_93504_13617_15458.
- D-Glucosamine1-phosphate <=> D-Glucosamine phosphate in the cytosol. D-Glucosamine 1-phosphate 1,6-phosphomutase (EC 5.4.2.10), encoded by k141_56205_12585_11224. KEGG R02060; MetaNetX MNXR102526.
- beta-D-Glucose 6-phosphate <=> D-fructose-6-phosphate in the cytosol. beta-D-Glucose 6-phosphate ketol-isomerase (EC 5.3.1.9), encoded by k141_133653_353_1594.
- D-glucose-6-phosphate <=> beta-D-Glucose 6-phosphate in the cytosol. alpha-D-Glucose 6-phosphate ketol-isomerase (EC 5.3.1.9), encoded by k141_133653_353_1594.
- 6-O-phosphonato-alpha-D-glucopyranose <=> 6-O-phosphonato-beta-D-fructofuranose in the cytosol. alpha-D-Glucose 6-phosphate ketol-isomerase (EC 5.3.1.9), encoded by k141_133653_353_1594.

Genes: k141_93504_13617_15458, k141_133653_353_1594, k141_56205_12585_11224